One subsystem of AGORA2 Sutterella wadsworthensis 2 1 59BFAA, a genome-scale metabolic model of Sutterella wadsworthensis 2 1 59BFAA, version 2.01: 28 reactions and 29 genes.

1. 5-Formyltetrahydrofolate:L-glutamate N-formiminotransferase
   5-formyltetrahydrofolate(2-) + L-glutamate <-> proton + N-Formyl-L-glutamate + 5,6,7,8-Tetrahydrofolate  (cytosol)
   Genes: HMPREF9465_RS03215 or WP_005434093.1

2. Dihydrofolate Reductase, EC 1.5.1.3
   7,8-Dihydrofolate + proton + Nicotinamide adenine dinucleotide phosphate - reduced <-> Nicotinamide adenine dinucleotide phosphate + 5,6,7,8-Tetrahydrofolate  (cytosol)
   Genes: 742823.3.177_12.peg

3. TetrahydrofolateL-glutamate gamma-ligase (ADP-forming), EC 6.3.2.17
   ATP + L-glutamate + 5,6,7,8-Tetrahydrofolate -> ADP + proton + hydrogenphosphate + Tetrahydrofolyl-[Glu](2)  (cytosol)
   Genes: 742823.3.114_11_19.peg

4. Formate-Tetrahydrofolate Ligase, EC 6.3.2.17
   ATP + Formate + 5,6,7,8-Tetrahydrofolate -> 10-Formyltetrahydrofolate + ADP + hydrogenphosphate  (cytosol)
   Genes: HMPREF9465_RS00015 or WP_005432882.1

5. Folylpolyglutamate Synthetase (10Fthf), EC 6.3.2.17
   10-Formyltetrahydrofolate + ATP + 4 L-glutamate -> 10-formyltetrahydrofolate-[Glu](5) + ADP + 3 Water + proton + hydrogenphosphate  (cytosol)
   Genes: (HMPREF9465_RS00560 or WP_005433097.1) and HMPREF9465_RS00560

6. Methenyltetrahydrofolate Cyclohydrolase, EC 3.5.4.9
   Water + 5,10-Methenyltetrahydrofolate <-> 10-Formyltetrahydrofolate + proton  (cytosol)
   Genes: (WP_005432882.1 or HMPREF9465_RS00015) or (HMPREF9465_RS09135 and HMPREF9465_RS09135)

7. Glutamate formiminotransferase (EC 2.1.2.5) @ Glutamate formyltransferase
   5-Formiminotetrahydrofolate + L-glutamate <-> N-Formimidoyl-L-glutamate + proton + 5,6,7,8-Tetrahydrofolate  (cytosol)
   Genes: WP_005434093.1 or HMPREF9465_RS03215

8. Glycine Cleavage System, EC 2.1.2.10
   Glycine + Nicotinamide adenine dinucleotide + 5,6,7,8-Tetrahydrofolate -> Carbon dioxide + 5,10-Methylenetetrahydrofolate + Nicotinamide adenine dinucleotide - reduced + Ammonium  (cytosol)
   Genes: WP_005435635.1 or HMPREF9465_RS07510

9. methylenetetrahydrofolate reductase NADPH2, EC 1.5.1.20
   5-Methyltetrahydrofolate + Nicotinamide adenine dinucleotide phosphate <-> 2 proton + 5,10-Methylenetetrahydrofolate + Nicotinamide adenine dinucleotide phosphate - reduced  (cytosol)

10. Methylenetetrahydrofolate Dehydrogenase (NADP), EC 1.5.1.5
   5,10-Methylenetetrahydrofolate + Nicotinamide adenine dinucleotide phosphate <-> 5,10-Methenyltetrahydrofolate + Nicotinamide adenine dinucleotide phosphate - reduced  (cytosol)
   Genes: HMPREF9465_RS09135 and HMPREF9465_RS09135

11. aminomethyltransferase
   5-formyltetrahydrofolate(2-) + proton <-> Water + 5,10-Methenyltetrahydrofolate  (cytosol)
   Genes: HMPREF9465_RS07510 or WP_005435635.1

12. rxn03005
   N2-Formyl-N1-(5-phospho-D-ribosyl)glycinamide + 2 proton + 5,6,7,8-Tetrahydrofolate <-> N1-(5-Phospho-D-ribosyl)glycinamide + Water + 5,10-Methenyltetrahydrofolate  (cytosol)
   Genes: HMPREF9465_RS07510 or WP_005435635.1

13. alkaline phosphatase (Dihydroneopterin), EC 3.1.3.1
   7,8-dihydroneopterin 3-triphosphate(4-) + 3 Water -> Dihydroneopterin + 2 proton + 3 hydrogenphosphate  (cytosol)
   Genes: HMPREF9465_RS01285 or WP_051008952.1

14. dihydroneopterin aldolase, EC 4.1.2.25
   Dihydroneopterin -> 2-Amino-4-hydroxy-6-hydroxymethyl-7,8-dihydropteridine + glycolaldehyde  (cytosol)
   Genes: 742823.3.603_7.peg

15. dihydropteroate synthase, EC 2.5.1.15
   2-Amino-4-hydroxy-6-hydroxymethyl-7,8-dihydropteridine + 4-Aminobenzoate -> Dihydropteroate + Water  (cytosol)
   Genes: (HMPREF9465_RS11915 or WP_005437332.1) or WP_005436395.1

16. dihydrofolate synthase, EC 6.3.2.12
   ATP + Dihydropteroate + L-glutamate -> ADP + 7,8-Dihydrofolate + proton + hydrogenphosphate  (cytosol)
   Genes: 742823.3.114_11_19.peg

17. dihydrofolate reductase, EC 1.5.1.3
   7,8-Dihydrofolate + Nicotinamide adenine dinucleotide phosphate <-> Folate + Nicotinamide adenine dinucleotide phosphate - reduced  (cytosol)
   Genes: WP_005433217.1 or HMPREF9465_RS00890

18. Formate:dihydrofolate ligase (ADP-forming)
   ATP + 7,8-Dihydrofolate + Formate <-> 10-Formyldihydrofolate + ADP + hydrogenphosphate  (cytosol)
   Genes: WP_005434356.1

19. 2-amino-4-hydroxy-6-hydroxymethyldihydropteridine diphosphokinase, EC 2.7.6.3
   2-Amino-4-hydroxy-6-hydroxymethyl-7,8-dihydropteridine + ATP -> 2-Amino-4-hydroxy-6-hydroxymethyl-7,8-dihydropteridine diphosphate + AMP + proton  (cytosol)
   Genes: 742823.3.1726.peg

20. dihydropteroate synthase, EC 2.5.1.15
   2-Amino-4-hydroxy-6-hydroxymethyl-7,8-dihydropteridine diphosphate + 4-Aminobenzoate -> Dihydropteroate + Diphosphate  (cytosol)
   Genes: 742823.3.2359.peg

21. Meso-diaminopimelate D-dehydrogenase, EC 1.4.1.16
   meso-2,6-Diaminoheptanedioate + Water + Nicotinamide adenine dinucleotide phosphate <-> proton + L-2-Amino-6-oxopimelate + Nicotinamide adenine dinucleotide phosphate - reduced + Ammonium  (cytosol)
   Genes: 742823.3.776.peg

22. Dihydroneopterin triphosphate pyrophosphatase, EC 3.6.1.-
   7,8-dihydroneopterin 3-triphosphate(4-) + Water -> Dihydroneopterin monophosphate + proton + Diphosphate  (cytosol)

23. Dihydroneopterin monophosphate dephosphorylase, EC 3.6.1.-
   Dihydroneopterin monophosphate + Water -> Dihydroneopterin + hydrogenphosphate  (cytosol)

24. 5-Formethyltetrahydrofolate Cyclo-Ligase, EC 6.3.3.2
   5-formyltetrahydrofolate(2-) + ATP -> ADP + 5,10-Methenyltetrahydrofolate + hydrogenphosphate  (cytosol)
   Genes: HMPREF9465_RS03085 or WP_005434047.1

25. GTP 7, 8-8, 9-Dihydrolase, EC 3.5.4.16
   GTP + Water -> Formamidopyrimidine nucleoside triphosphate  (cytosol)
   Genes: HMPREF9465_RS03705 or (HMPREF9465_RS12565 or HMPREF9465_RS12575 or HMPREF9465_RS12570)

26. Formamidopyrimidine Nucleoside Triphosphate 7, 8-8, 9-Dihydrolase, EC 3.5.4.16
   Formamidopyrimidine nucleoside triphosphate + Water -> 2,5-Diaminopyrimidine nucleoside triphosphate + Formate + proton  (cytosol)
   Genes: HMPREF9465_RS03705 or (HMPREF9465_RS12575 or HMPREF9465_RS12565 or HMPREF9465_RS12570)

27. GTP 7, 8-8, 9-Dihydrolase, EC 3.5.4.16
   2,5-Diaminopyrimidine nucleoside triphosphate -> 2,5-Diamino-6-(5-triphosphoryl-3,4-trihydroxy-2-oxopentyl)- amino-4-oxopyrimidine  (cytosol)
   Genes: HMPREF9465_RS03705 or (HMPREF9465_RS12570 or HMPREF9465_RS12565 or HMPREF9465_RS12575)

28. 2-Amino-4-Hydroxy-6- (Erythro-1, 2, 3-Trihydroxypropyl) Dihydropteridine Triphosphate 7, 8-8, 9-Dihydrolase, EC 3.5.4.16
   7,8-dihydroneopterin 3-triphosphate(4-) + Water -> 2,5-Diamino-6-(5-triphosphoryl-3,4-trihydroxy-2-oxopentyl)- amino-4-oxopyrimidine  (cytosol)
   Genes: HMPREF9465_RS03705 or (HMPREF9465_RS12565 or HMPREF9465_RS12575 or HMPREF9465_RS12570)

Subsystem: Folate metabolism